Transport, extracellular in Thioalkalivibrio versutus
Subsystem of KBase model GCF_001020955.1, a genome-scale metabolic model of Thioalkalivibrio versutus. It holds 4 reactions and 4 genes.
The model file names no subsystems; reactions are grouped by the subsystem or pathway that their identifiers have in BiGG, VMH, KEGG or MetaCyc, so a group may be only a fragment of its pathway.

- L-Proline [extracellular space] + Na+ [extracellular space] <=> L-Proline [cytosol] + Na+ [cytosol]. Na+/Proline-L symporter, encoded by TVD_RS02720.
- H+ [extracellular space] + L-Lactate [extracellular space] <=> H+ [cytosol] + L-Lactate [cytosol]. L-lactate reversible transport via proton symport, encoded by TVD_RS09020.
- Phosphate [extracellular space] + 3 Na+ [extracellular space] <=> Phosphate [cytosol] + 3 Na+ [cytosol]. phosphate transport in/out via three Na+ symporter (EC 2.A.58.-.-), encoded by TVD_RS03325 and TVD_RS04955.
- Ca2+ [extracellular space] + H+ [cytosol] => Ca2+ [cytosol] + H+ [extracellular space]. calcium transport in/out via proton antiporter (EC 2.A.19.-.-), no gene assigned.